Cardiolipin Biosynthesis CL(i-14:0/16:0/18:2(9Z,11Z)/i-24:0) (SMP0235710, PW237455)

Organism: Homo sapiens
Category: Metabolite Pathway / Metabolic

Description
Cardiolipin (CL) is an important component of the inner mitochondrial membrane where it constitutes about 20% of the total lipid composition. It is essential for the optimal function of numerous enzymes that are involved in mitochondrial energy metabolism (Wikipedia). Cardiolipin biosynthesis occurs mainly in the mitochondria, but there also exists an alternative synthesis route for CDP-diacylglycerol that takes place in the endoplasmic reticulum. This second route may supplement this pathway. All membrane-localized enzymes are coloured dark green in the image. First, dihydroxyacetone phosphate (or glycerone phosphate) from glycolysis is used by the cytosolic enzyme glycerol-3-phosphate dehydrogenase [NAD(+)] to synthesize sn-glycerol 3-phosphate. Second, the mitochondrial outer membrane enzyme glycerol-3-phosphate acyltransferase esterifies an acyl-group to the sn-1 position of sn-glycerol 3-phosphate to form 1-acyl-sn-glycerol 3-phosphate (lysophosphatidic acid or LPA). Third, the enzyme 1-acyl-sn-glycerol-3-phosphate acyltransferase converts LPA into phosphatidic acid (PA or 1,2-diacyl-sn-glycerol 3-phosphate) by esterifying an acyl-group to the sn-2 position of the glycerol backbone. PA is then transferred to the inner mitochondrial membrane to continue cardiolipin synthesis. Fourth, magnesium-dependent phosphatidate cytidylyltransferase catalyzes the conversion of PA into CDP-diacylglycerol. Fifth, CDP-diacylglycerol--glycerol-3-phosphate 3-phosphatidyltransferase synthesizes phosphatidylglycerophosphate (PGP). Sixth, phosphatidylglycerophosphatase and protein-tyrosine phosphatase dephosphorylates PGP to form phosphatidylglycerol (PG). Last, cardiolipin synthase catalyzes the synthesis of cardiolipin by transferring a phosphatidyl group from a second CDP-diacylglycerol to PG. It requires a divalent metal cation cofactor.

Reactions among these elements
1. Dihydroxyacetone phosphate + NADH => Glycerol 3-phosphate + NAD; enzyme: Glycerol-3-phosphate dehydrogenase [NAD(+)], cytoplasmic (GPD1)
2. Isotetradecanoyl-CoA + Glycerol 3-phosphate => Coenzyme A + LysoPA(i-14:0/0:0); enzyme: Glycerol-3-phosphate acyltransferase (GPAM)

Proteins
Glycerol-3-phosphate dehydrogenase [NAD(+)], cytoplasmic (GPD1, P21695); 1-Acyl-sn-glycerol-3-phosphate acyltransferase epsilon (AGPAT5, Q9NUQ2); Phosphatidate cytidylyltransferase 2 (CDS2, O95674); CDP-diacylglycerol--glycerol-3-phosphate 3-phosphatidyltransferase, mitochondrial (PGS1, Q32NB8); Phosphatidylglycerophosphatase and protein-tyrosine phosphatase 1 (PTPMT1, Q8WUK0); Cardiolipin synthase (CRLS1, Q9UJA2); Glycerol-3-phosphate acyltransferase

Genes in the diagram
GPAM

Metabolites
CDP-DG(18:2(9Z,11Z)/i-24:0); Coenzyme A; Cytidine monophosphate; Cytidine triphosphate; Dihydroxyacetone phosphate; Glycerol 3-phosphate; Hydrogen Ion; Isotetradecanoyl-CoA; LysoPA(i-14:0/0:0); NAD; NADH; PG(16:0/16:0); Phosphate; Pyrophosphate; Water

References
PMID 16678169, PMID 21173190, PMID 22409430, PMID 18238778, PMID 16460752, PMID 24549054, PMID 7772607, PMID 14702039, PMID 17974005